Pathway: Glyoxylate and dicarboxylate metabolism - Chryseobacterium sp. 6424
KEGG pathway chrz00630
Organism: Chryseobacterium sp. 6424 (Prokaryotes > Bacteria > Bacteroidota > Chryseobacterium)
Genes are placed on KEGG's reference pathway by orthology. The organism may not use every step.
Class: Metabolism > Carbohydrate metabolism

[Glyoxylate cycle (module M00012, complete in this genome)]
1. Acetyl-CoA + Oxaloacetate <=> Citrate. Citrate + CoA <=> Acetyl-CoA + H2O + Oxaloacetate (R00351, EC 2.3.3.1). Catalysed by citrate synthase: gltA (CO230_02060).
2. Citrate <=> cis-Aconitate. Citrate <=> cis-Aconitate + H2O (R01325, EC 4.2.1.3). Catalysed by aconitate hydratase: CO230_00755.
3. cis-Aconitate <=> Isocitrate. Isocitrate <=> cis-Aconitate + H2O (R01900, EC 4.2.1.3). Catalysed by aconitate hydratase: CO230_00755.
4. Isocitrate => Glyoxylate. Isocitrate <=> Succinate + Glyoxylate (R00479, EC 4.1.3.1). Catalysed by isocitrate/methylisocitrate lyase: CO230_08110.
5. Acetyl-CoA + Glyoxylate <=> (S)-Malate. (S)-Malate + CoA <=> Acetyl-CoA + H2O + Glyoxylate (R00472, EC 2.3.3.9). Catalysed by malate synthase: CO230_08115.
6. (S)-Malate <=> Oxaloacetate. (S)-Malate + NAD+ <=> Oxaloacetate + NADH + H+ (R00342, EC 1.1.1.37). Catalysed by malate dehydrogenase: CO230_09340.

[Propanoyl-CoA metabolism, propanoyl-CoA => succinyl-CoA (module M00741, partly present)]
1. Propanoyl-CoA => (S)-Methylmalonyl-CoA. Reaction R01859. No gene is listed for this step.
2. (S)-Methylmalonyl-CoA => (R)-Methylmalonyl-CoA. (R)-Methylmalonyl-CoA <=> (S)-Methylmalonyl-CoA (R02765, EC 5.1.99.1). Catalysed by methylmalonyl-CoA/ethylmalonyl-CoA epimerase: mce (CO230_08360).
3. (R)-Methylmalonyl-CoA <=> Succinyl-CoA (R00833, EC 5.4.99.2). Catalysed by methylmalonyl-CoA mutase: CO230_06950.

[Further reactions]
- Acetyl-CoA => Acetoacetyl-CoA. 2 Acetyl-CoA <=> CoA + Acetoacetyl-CoA (R00238, EC 2.3.1.9). Catalysed by acetyl-CoA C-acetyltransferase: CO230_06905.
- (2S)-Ethylmalonyl-CoA <=> (2R)-Ethylmalonyl-CoA (R09979, EC 5.1.99.1). Catalysed by methylmalonyl-CoA/ethylmalonyl-CoA epimerase: mce.
- Hydrogen peroxide => Oxygen. 2 Hydrogen peroxide <=> Oxygen + 2 H2O (R00009, EC 1.11.1.6). Catalysed by catalase: CO230_00795, katE (CO230_02880), CO230_08555.
- Glycine => L-Serine. 5,10-Methylenetetrahydrofolate + Glycine + H2O <=> Tetrahydrofolate + L-Serine (R00945, EC 2.1.2.1). Catalysed by glycine hydroxymethyltransferase: glyA (CO230_10050).
- Glycine => Ammonia. Glycine + Tetrahydrofolate + NAD+ <=> 5,10-Methylenetetrahydrofolate + Ammonia + CO2 + NADH + H+ (R01221, EC 1.4.1.27). Catalysed by glycine cleavage system P protein (glycine dehydrogenase): gcvP (CO230_06855); dihydrolipoyl dehydrogenase: lpdA (CO230_04405), lpdA (CO230_06695); glycine cleavage system T protein (aminomethyltransferase): gcvT (CO230_03415); glycine cleavage system H protein: gcvH (CO230_02920).
- L-Glutamate => L-Glutamine. ATP + L-Glutamate + Ammonia <=> ADP + Orthophosphate + L-Glutamine (R00253, EC 6.3.1.2). Catalysed by glutamine synthetase: CO230_00495.

[Modules complete in this genome]
- Glyoxylate cycle (M00012)
- Glycine cleavage system (M00621)
